One subsystem of AGORA2 Cutibacterium acnes HL007PA1, a genome-scale metabolic model of Cutibacterium acnes HL007PA1, version 2.01: 9 reactions and 10 genes.

1. N-acetylglutamate synthase, EC 2.3.1.1
   Acetyl-CoA + L-glutamate -> N-acetyl-L-glutamate(2-) + CoA + H+  (cytosol)
   Genes: 765118.3.2370_19_1.peg or 765118.3.2370_19_1.peg

2. Acetylornithine deacetylase, reversible, EC 3.5.1.14, 3.5.1.16
   N(2)-acetyl-L-ornithine + H2O <-> Acetate + Ornithine  (cytosol)
   Genes: 765118.3.2368_8.peg

3. Glycine Amidinotransferase, Cytosolic, EC 2.1.4.1
   L-arginine + Glycine <-> guanidinoacetic acid + Ornithine  (cytosol)
   Genes: WP_002520051.1 or HMPREF9616_RS08540

4. ornithine carbamoyltransferase, EC 2.1.3.3
   Carbamoyl phosphate + Ornithine <-> L-citrulline + H+ + phosphate  (cytosol)
   Genes: 765118.3.1430_21.peg

5. Ornithine Decarboxylase, EC 4.1.1.17
   H+ + Ornithine -> CO2 + Putrescine  (cytosol)
   Genes: WP_002516817.1 or HMPREF9616_RS01615

6. Spermidine Synthase, EC 2.5.1.16
   S-Adenosylmethioninamine + Putrescine -> 5-Methylthioadenosine + H+ + Spermidine  (cytosol)
   Genes: WP_002519472.1

7. N-acetyl-g-glutamyl-phosphate reductase, EC 1.2.1.38
   2-acetamido-5-oxopentanoate + NADP+ + phosphate <-> N-acetyl-L-gamma-glutamyl phosphate(3-) + H+ + NADPH  (cytosol)
   Genes: 765118.3.2369.peg

8. Arginase, EC 3.5.3.1
   L-arginine + H2O -> Ornithine + Urea  (cytosol)
   Genes: WP_002519715.1

9. L-Glutamate 5-Semialdehyde Dehydratase (Spontaneous)
   L-Glutamate 5-semialdehyde -> 1-Pyrroline-5-carboxylate + H2O + H+  (cytosol)

Subsystem: Urea cycle